# Biosynthesis of secondary metabolites - Vibrio sp. EJY3 (part 2 of 3)
KEGG pathway vej01110
Organism: Vibrio sp. EJY3 (Prokaryotes > Bacteria > other Gammaproteobacteria > Vibrio)
Derived from the reference map by orthology, which does not show that the pathway is active here.

## dTDP-L-Rha biosynthesis, Glc-1P => dTDP-L-Rha (module M00793, complete in this genome)
Step 1: D-Glucose 1-phosphate <=> dTDP-glucose. dTTP + D-Glucose 1-phosphate <=> Diphosphate + dTDP-glucose (R02328, EC 2.7.7.24). Catalysed by glucose-1-phosphate thymidylyltransferase: VEJY3_01000.
Step 2: dTDP-glucose <=> dTDP-4-oxo-6-deoxy-D-glucose. dTDP-glucose <=> dTDP-4-oxo-6-deoxy-D-glucose + H2O (R06513, EC 4.2.1.46). Catalysed by dTDP-glucose 4,6-dehydratase: VEJY3_00995.
Step 3: dTDP-4-oxo-6-deoxy-D-glucose <=> dTDP-4-dehydro-beta-L-rhamnose (R06514, EC 5.1.3.13). Catalysed by dTDP-4-dehydrorhamnose 3,5-epimerase: VEJY3_01010.
Step 4: dTDP-4-dehydro-beta-L-rhamnose <=> dTDP-L-rhamnose. dTDP-L-rhamnose + NADP+ <=> dTDP-4-dehydro-beta-L-rhamnose + NADPH + H+ (R02777, EC 1.1.1.133). Catalysed by dTDP-4-dehydrorhamnose reductase: VEJY3_01005, VEJY3_08980.

## Phenylalanine biosynthesis, chorismate => phenylpyruvate => phenylalanine (module M00024, complete in this genome)
Step 1: Chorismate <=> Prephenate (R01715, EC 5.4.99.5). Catalysed by chorismate mutase / prephenate dehydratase: VEJY3_02505; chorismate mutase / prephenate dehydrogenase: tyrA (VEJY3_02475).
Step 2: Prephenate <=> Phenylpyruvate. Prephenate <=> Phenylpyruvate + H2O + CO2 (R01373, EC 4.2.1.51, 4.2.1.91). Catalysed by cyclohexadienyl dehydratase: VEJY3_15430; prephenate dehydratase: VEJY3_05125; chorismate mutase / prephenate dehydratase: VEJY3_02505.
Step 3: Phenylpyruvate <=> L-Phenylalanine. L-Phenylalanine + 2-Oxoglutarate <=> Phenylpyruvate + L-Glutamate (R00694, EC 2.6.1.1, 2.6.1.57, 2.6.1.9). Catalysed by aspartate aminotransferase: VEJY3_19716; histidinol-phosphate aminotransferase: VEJY3_05565, VEJY3_17041; aromatic-amino-acid transaminase: VEJY3_10015, VEJY3_23021.

## Cysteine biosynthesis, serine => cysteine (module M00021, complete in this genome)
Step 1: L-Serine <=> O-Acetyl-L-serine. L-Serine + Acetyl-CoA <=> O-Acetyl-L-serine + CoA (R00586, EC 2.3.1.30). Catalysed by serine O-acetyltransferase: cysE (VEJY3_14430).
Step 2: O-Acetyl-L-serine + Hydrogen sulfide <=> L-Cysteine. O-Acetyl-L-serine + Hydrogen sulfide <=> L-Cysteine + Acetate (R00897, EC 2.5.1.47). Catalysed by cysteine synthase: VEJY3_03620, VEJY3_04330.

## C10-C20 isoprenoid biosynthesis, bacteria (module M00364, complete in this genome)
Step 1: Dimethylallyl diphosphate + Isopentenyl diphosphate <=> Geranyl diphosphate. Dimethylallyl diphosphate + Isopentenyl diphosphate <=> Diphosphate + Geranyl diphosphate (R01658, EC 2.5.1.1). Catalysed by farnesyl diphosphate synthase: VEJY3_03165.
Step 2: Geranyl diphosphate + Isopentenyl diphosphate <=> trans,trans-Farnesyl diphosphate. Geranyl diphosphate + Isopentenyl diphosphate <=> Diphosphate + trans,trans-Farnesyl diphosphate (R02003, EC 2.5.1.10). Catalysed by farnesyl diphosphate synthase: VEJY3_03165.
Step 3: trans,trans-Farnesyl diphosphate + Isopentenyl diphosphate <=> Geranylgeranyl diphosphate. Reaction R02061. No gene is listed for this step.

## Lysine biosynthesis, DAP aminotransferase pathway, aspartate => lysine (module M00527, partly present)
Step 1: L-Aspartate <=> 4-Phospho-L-aspartate. Reaction R00480 (VEJY3_07975, VEJY3_13145, VEJY3_13915, thrA, metL), as in step 1 of module M00018.
Step 2: 4-Phospho-L-aspartate <=> L-Aspartate 4-semialdehyde. Reaction R02291 (VEJY3_11020, VEJY3_11290), as in step 2 of module M00018.
Step 3: L-Aspartate 4-semialdehyde <=> (2S,4S)-4-Hydroxy-2,3,4,5-tetrahydrodipicolinate. L-Aspartate 4-semialdehyde + Pyruvate <=> (2S,4S)-4-Hydroxy-2,3,4,5-tetrahydrodipicolinate + H2O (R10147, EC 4.3.3.7). Catalysed by 4-hydroxy-tetrahydrodipicolinate synthase: VEJY3_11695, VEJY3_22211.
Step 4: (2S,4S)-4-Hydroxy-2,3,4,5-tetrahydrodipicolinate <=> 2,3,4,5-Tetrahydrodipicolinate. 2,3,4,5-Tetrahydrodipicolinate + NAD+ + H2O <=> (2S,4S)-4-Hydroxy-2,3,4,5-tetrahydrodipicolinate + NADH + H+ (R04198, EC 1.17.1.8). Catalysed by 4-hydroxy-tetrahydrodipicolinate reductase: VEJY3_02125. Alternatively: 2,3,4,5-Tetrahydrodipicolinate + NADP+ + H2O <=> (2S,4S)-4-Hydroxy-2,3,4,5-tetrahydrodipicolinate + NADPH + H+ (R04199, EC 1.17.1.8). Catalysed by 4-hydroxy-tetrahydrodipicolinate reductase: VEJY3_02125.
Step 5: 2,3,4,5-Tetrahydrodipicolinate <=> LL-2,6-Diaminoheptanedioate. Reaction R07613. No gene is listed for this step.
Step 6: LL-2,6-Diaminoheptanedioate <=> meso-2,6-Diaminoheptanedioate (R02735, EC 5.1.1.7). Catalysed by diaminopimelate epimerase: dapF (VEJY3_15050).
Step 7: meso-2,6-Diaminoheptanedioate <=> L-Lysine. meso-2,6-Diaminoheptanedioate <=> L-Lysine + CO2 (R00451, EC 4.1.1.20). Catalysed by diaminopimelate decarboxylase: VEJY3_15055.

## Siroheme biosynthesis, glutamyl-tRNA => siroheme (module M00846, partly present)
Step 1: L-Glutamyl-tRNA(Glu) <=> (S)-4-Amino-5-oxopentanoate. Reaction R04109 (hemA), as in step 2 of module M00121.
Step 2: (S)-4-Amino-5-oxopentanoate <=> 5-Aminolevulinate. Reaction R02272 (VEJY3_12790), as in step 3 of module M00121.
Step 3: 5-Aminolevulinate <=> Porphobilinogen. Reaction R00036 (VEJY3_00475), as in step 4 of module M00121.
Step 4: Porphobilinogen <=> Hydroxymethylbilane. Reaction R00084 (hemC), as in step 5 of module M00121.
Step 5: Hydroxymethylbilane <=> Uroporphyrinogen III. Reaction R03165 (hemD), as in step 6 of module M00121.
Step 6: Uroporphyrinogen III <=> Precorrin 2. 2 S-Adenosyl-L-methionine + Uroporphyrinogen III <=> 2 S-Adenosyl-L-homocysteine + Precorrin 2 (R03194, EC 2.1.1.107). Catalysed by uroporphyrin-III C-methyltransferase: VEJY3_01450, VEJY3_18686, VEJY3_19576; uroporphyrin-III C-methyltransferase: VEJY3_15085.
Step 7: Precorrin 2 <=> Sirohydrochlorin. Precorrin 2 + NAD+ <=> Sirohydrochlorin + NADH + H+ (R03947, EC 1.3.1.76). Catalysed by precorrin-2 dehydrogenase: VEJY3_07680.
Step 8: Sirohydrochlorin <=> Siroheme. Reaction R02864. No gene is listed for this step.

## Pantothenate biosynthesis, valine/L-aspartate => pantothenate (module M00119, partly present)
Step 1: L-Valine <=> 3-Methyl-2-oxobutanoic acid. Reaction R01214 (VEJY3_20266), as in step 5 of module M00019.
Step 2: 3-Methyl-2-oxobutanoic acid <=> 2-Dehydropantoate. 5,10-Methylenetetrahydrofolate + 3-Methyl-2-oxobutanoic acid + H2O <=> Tetrahydrofolate + 2-Dehydropantoate (R01226, EC 2.1.2.11). Catalysed by 3-methyl-2-oxobutanoate hydroxymethyltransferase: panB (VEJY3_12955).
Step 3: 2-Dehydropantoate <=> (R)-Pantoate. (R)-Pantoate + NADP+ <=> 2-Dehydropantoate + NADPH + H+ (R02472, EC 1.1.1.169). Catalysed by 2-dehydropantoate 2-reductase: VEJY3_08180, VEJY3_12290.
Step 4: New starting compound: L-Aspartate <=> beta-Alanine. L-Aspartate <=> beta-Alanine + CO2 (R00489, EC 4.1.1.11). Catalysed by aspartate 1-decarboxylase: VEJY3_05975.
Step 5: (R)-Pantoate + beta-Alanine <=> Pantothenate. ATP + (R)-Pantoate + beta-Alanine <=> AMP + Diphosphate + Pantothenate (R02473, EC 6.3.2.1). Catalysed by pantoate--beta-alanine ligase: panC (VEJY3_12960).

## Ornithine-ammonia cycle (module M00978, partly present)
Step 1: Ammonia <=> L-Glutamine. ATP + L-Glutamate + Ammonia <=> ADP + Orthophosphate + L-Glutamine (R00253, EC 6.3.1.2). Catalysed by glutamine synthetase: glnA (VEJY3_00550), VEJY3_04375, VEJY3_04380.
Step 2: L-Glutamine <=> Carbamoyl phosphate. 2 ATP + L-Glutamine + HCO3- + H2O <=> 2 ADP + Orthophosphate + L-Glutamate + Carbamoyl phosphate (R00575, EC 6.3.5.5). Catalysed by carbamoyl-phosphate synthase large subunit: carB (VEJY3_02135); carbamoyl-phosphate synthase small subunit: VEJY3_02130.
Step 3: Carbamoyl phosphate <=> L-Citrulline. Carbamoyl phosphate + L-Ornithine <=> Orthophosphate + L-Citrulline (R01398, EC 2.1.3.3). Catalysed by ornithine carbamoyltransferase: VEJY3_13610.
Step 4: L-Citrulline <=> N-(L-Arginino)succinate. ATP + L-Citrulline + L-Aspartate <=> AMP + Diphosphate + N-(L-Arginino)succinate (R01954, EC 6.3.4.5). Catalysed by argininosuccinate synthase: VEJY3_14095.
Step 5: N-(L-Arginino)succinate <=> L-Arginine. N-(L-Arginino)succinate <=> Fumarate + L-Arginine (R01086, EC 4.3.2.1). Catalysed by argininosuccinate lyase / amino-acid N-acetyltransferase: VEJY3_14090.
Step 6: L-Arginine <=> CO2 + Ammonia. Reaction R13308. No gene is listed for this step.

## Trehalose biosynthesis, D-glucose-1P => trehalose (module M00565, partly present)
Step 1: D-Glucose 1-phosphate <=> ADP-glucose. ATP + D-Glucose 1-phosphate <=> Diphosphate + ADP-glucose (R00948, EC 2.7.7.27). Catalysed by glucose-1-phosphate adenylyltransferase: glgC (VEJY3_04755), glgC (VEJY3_20101).
Step 2: ADP-glucose <=> Amylose. ADP-glucose + Amylose <=> ADP + Amylose (R02421, EC 2.4.1.21). Catalysed by starch synthase: glgA (VEJY3_04760).
Step 3: Amylose <=> Starch (R02110, EC 2.4.1.18). Catalysed by 1,4-alpha-glucan branching enzyme: VEJY3_23701.
Step 4: Starch <=> Maltodextrin. Starch + n H2O <=> (n+1) Maltodextrin (R11261, EC 3.2.1.68). Catalysed by isoamylase: VEJY3_23786.
Step 5: Maltodextrin <=> 1-alpha-D-[(1->4)-alpha-D-Glucosyl](n-1)-alpha-D-glucopyranoside. Reaction R01824. No gene is listed for this step.
Step 6: 1-alpha-D-[(1->4)-alpha-D-Glucosyl](n-1)-alpha-D-glucopyranoside <=> alpha,alpha-Trehalose. Reaction R11256. No gene is listed for this step.

## Further reactions
- 3-Oxo-OPC8-CoA <=> OPC6-CoA. OPC6-CoA + Acetyl-CoA <=> CoA + 3-Oxo-OPC8-CoA (R07891, EC 2.3.1.16). Catalysed by acetyl-CoA acyltransferase: fadA (VEJY3_00135), fadI (VEJY3_11380).
- 3-Oxo-OPC6-CoA <=> OPC4-CoA. OPC4-CoA + Acetyl-CoA <=> CoA + 3-Oxo-OPC6-CoA (R07895, EC 2.3.1.16). Catalysed by acetyl-CoA acyltransferase: fadA, fadI.
- 3-Oxo-OPC4-CoA <=> (+)-7-Isojasmonic acid CoA. (+)-7-Isojasmonic acid CoA + Acetyl-CoA <=> CoA + 3-Oxo-OPC4-CoA (R07899, EC 2.3.1.16). Catalysed by acetyl-CoA acyltransferase: fadA, fadI.
- Acetyl-CoA <=> Acetoacetyl-CoA. 2 Acetyl-CoA <=> CoA + Acetoacetyl-CoA (R00238, EC 2.3.1.16, 2.3.1.9). Catalysed by acetyl-CoA C-acetyltransferase: VEJY3_17606, VEJY3_18551, VEJY3_20616; acetyl-CoA acyltransferase: fadA, fadI.
- (S)-3-Hydroxy-3-methylglutaryl-CoA <=> (R)-Mevalonate. (R)-Mevalonate + CoA + 2 NADP+ <=> (S)-3-Hydroxy-3-methylglutaryl-CoA + 2 NADPH + 2 H+ (R02082, EC 1.1.1.34). Catalysed by hydroxymethylglutaryl-CoA reductase (NADPH): VEJY3_19636.
- trans-Anhydromevalonate 5-phosphate <=> Isopentenyl phosphate. trans-Anhydromevalonate 5-phosphate <=> Isopentenyl phosphate + CO2 (R12895, EC 4.1.1.126). Catalysed by flavin prenyltransferase: VEJY3_01550.
- 2-Phosphoglycolate <=> Glycolate. 2-Phosphoglycolate + H2O <=> Glycolate + Orthophosphate (R01334, EC 3.1.3.18). Catalysed by phosphoglycolate phosphatase: VEJY3_14300.
- Glyoxylate + L-Glutamate <=> 2-Oxoglutarate + Glycine. Glycine + 2-Oxoglutarate <=> Glyoxylate + L-Glutamate (R00372, EC 2.6.1.44). Catalysed by alanine-glyoxylate transaminase / serine-glyoxylate transaminase / serine-pyruvate transaminase: VEJY3_13910.
- Glycine <=> L-Serine. 5,10-Methylenetetrahydrofolate + Glycine + H2O <=> Tetrahydrofolate + L-Serine (R00945, EC 2.1.2.1). Catalysed by glycine hydroxymethyltransferase: glyA (VEJY3_03285), VEJY3_20206, VEJY3_21541.
- L-Serine + Glyoxylate <=> Hydroxypyruvate + Glycine (R00588, EC 2.6.1.45). Catalysed by alanine-glyoxylate transaminase / serine-glyoxylate transaminase / serine-pyruvate transaminase: VEJY3_13910.
- Hydroxypyruvate <=> D-Glycerate. D-Glycerate + NAD+ <=> Hydroxypyruvate + NADH + H+ (R01388, EC 1.1.1.29). Catalysed by glycerate dehydrogenase: VEJY3_13735.
- Glycine <=> Ammonia. Glycine + Tetrahydrofolate + NAD+ <=> 5,10-Methylenetetrahydrofolate + Ammonia + CO2 + NADH + H+ (R01221, EC 1.4.1.27). Catalysed by glycine cleavage system P protein (glycine dehydrogenase): VEJY3_20216; dihydrolipoyl dehydrogenase: VEJY3_12995; glycine cleavage system T protein (aminomethyltransferase): VEJY3_20196; glycine cleavage system H protein: VEJY3_20211.
- D-Fructose 6-phosphate <=> D-Mannose 6-phosphate. D-Mannose 6-phosphate <=> D-Fructose 6-phosphate (R00772, EC 5.3.1.8). Catalysed by mannose-6-phosphate isomerase: VEJY3_01055, VEJY3_01165, VEJY3_09005, VEJY3_09125.
- D-Mannose 6-phosphate <=> D-Mannose 1-phosphate (R01818, EC 5.4.2.8). Catalysed by phosphomannomutase: VEJY3_01050, VEJY3_01160, VEJY3_21971.
- D-Mannose 1-phosphate <=> GDP-mannose. GTP + D-Mannose 1-phosphate <=> Diphosphate + GDP-mannose (R00885, EC 2.7.7.13). Catalysed by mannose-1-phosphate guanylyltransferase: VEJY3_01045, VEJY3_01155.
- Anthraniloyl-CoA <=> 2-Methylquinolin-4-ol. Anthraniloyl-CoA + 2 Malonyl-CoA <=> 2-Methylquinolin-4-ol + 3 CO2 + 3 CoA (R12049, EC 2.3.1.-). Catalysed by acyl carrier protein: acpP (VEJY3_10680), VEJY3_20391.
- Indoleglycerol phosphate <=> Indole. Indoleglycerol phosphate <=> Indole + D-Glyceraldehyde 3-phosphate (R02340, EC 4.2.1.20). Catalysed by tryptophan synthase alpha chain: trpA; tryptophan synthase beta chain: VEJY3_10275, VEJY3_21771.
- L-Methionine <=> S-Adenosyl-L-methionine. Orthophosphate + Diphosphate + S-Adenosyl-L-methionine <=> ATP + L-Methionine + H2O (R00177, EC 2.5.1.6). Catalysed by S-adenosylmethionine synthetase: VEJY3_08510, VEJY3_09090, VEJY3_13405.
- Prephenate <=> L-Arogenate. Oxaloacetate + L-Arogenate <=> L-Aspartate + Prephenate (R01731, EC 2.6.1.57). Catalysed by aromatic-amino-acid transaminase: VEJY3_10015, VEJY3_23021.
- L-Arogenate <=> L-Phenylalanine. L-Arogenate <=> L-Phenylalanine + H2O + CO2 (R00691, EC 4.2.1.51, 4.2.1.91). Catalysed by cyclohexadienyl dehydratase: VEJY3_15430; prephenate dehydratase: VEJY3_05125; chorismate mutase / prephenate dehydratase: VEJY3_02505.
- 3-Dehydroshikimate <=> 3,4-Dihydroxybenzoate. 3-Dehydroshikimate <=> 3,4-Dihydroxybenzoate + H2O (R01627, EC 4.2.1.118). Catalysed by 3-dehydroshikimate dehydratase: VEJY3_18076.
- L-Glutamate + L-Cysteine => gamma-L-Glutamyl-L-cysteine. ATP + L-Glutamate + L-Cysteine <=> ADP + Orthophosphate + gamma-L-Glutamyl-L-cysteine (R00894, EC 6.3.2.2). Catalysed by glutamate---cysteine ligase: VEJY3_13105.
- trans,trans-Farnesyl diphosphate <=> di-trans,poly-cis-Undecaprenyl diphosphate. trans,trans-Farnesyl diphosphate + 8 Isopentenyl diphosphate <=> di-trans,poly-cis-Undecaprenyl diphosphate + 8 Diphosphate (R06447, EC 2.5.1.31). Catalysed by undecaprenyl diphosphate synthase: VEJY3_12055.
- trans,trans-Farnesyl diphosphate <=> all-trans-Octaprenyl diphosphate. trans,trans-Farnesyl diphosphate + 5 Isopentenyl diphosphate <=> all-trans-Octaprenyl diphosphate + 5 Diphosphate (R09248, EC 2.5.1.90). Catalysed by octaprenyl-diphosphate synthase: VEJY3_01600.
- Acyl-carrier protein + Malonyl-CoA <=> Malonyl-[acyl-carrier protein]. Malonyl-CoA + Acyl-carrier protein <=> CoA + Malonyl-[acyl-carrier protein] (R01626, EC 2.3.1.39). Catalysed by [acyl-carrier-protein] S-malonyltransferase: VEJY3_10690.
- Acetyl-CoA <=> Malonyl-CoA. ATP + Acetyl-CoA + HCO3- <=> ADP + Orthophosphate + Malonyl-CoA (R00742, EC 6.4.1.2). Catalysed by acetyl-CoA carboxylase, biotin carboxylase subunit: VEJY3_14635; acetyl-CoA carboxylase carboxyl transferase subunit alpha: VEJY3_11995; acetyl-CoA carboxylase carboxyl transferase subunit beta: VEJY3_11275; acetyl-CoA carboxylase biotin carboxyl carrier protein: VEJY3_14630.
- Acetaldehyde <=> Acetate. Acetaldehyde + NAD+ + H2O <=> Acetate + NADH + H+ (R00710, EC 1.2.1.3). Catalysed by aldehyde dehydrogenase (NAD+): VEJY3_09310, VEJY3_23211.
- Acetate <=> Acetyl-CoA. ATP + Acetate + CoA <=> AMP + Diphosphate + Acetyl-CoA (R00235, EC 6.2.1.1). Catalysed by acetyl-CoA synthetase: VEJY3_14620, VEJY3_20376.
- Propanoyl-CoA + Acetyl-CoA <=> 2-Methylacetoacetyl-CoA. Propanoyl-CoA + Acetyl-CoA <=> CoA + 2-Methylacetoacetyl-CoA (R00927, EC 2.3.1.16). Catalysed by acetyl-CoA acyltransferase: fadA, fadI.
- cis-beta-D-Glucosyl-2-hydroxycinnamate <=> cis-2-Hydroxycinnamate. cis-beta-D-Glucosyl-2-hydroxycinnamate + H2O <=> cis-2-Hydroxycinnamate + D-Glucose (R04998, EC 3.2.1.21). Catalysed by beta-glucosidase: VEJY3_18651, VEJY3_22251.
- Acetaldehyde <=> Acetate. Acetaldehyde + NADP+ + H2O <=> Acetate + NADPH + H+ (R00711, EC 1.2.1.-). Catalysed by aldehyde dehydrogenase: VEJY3_07895.
- Malonyl-CoA <=> Dodecanoyl-[acyl-carrier protein]. Malonyl-CoA + Acetyl-CoA <=> Dodecanoyl-[acyl-carrier protein] (R11671). Catalysed by 3-oxoacyl-[acyl-carrier protein] reductase: fabG (VEJY3_10685), VEJY3_17321, fabG (VEJY3_18581), VEJY3_19291, VEJY3_20586; [acyl-carrier-protein] S-malonyltransferase: VEJY3_10690.
- L-Aspartate <=> Oxaloacetate. L-Aspartate + 2-Oxoglutarate <=> Oxaloacetate + L-Glutamate (R00355, EC 2.6.1.1). Catalysed by aspartate aminotransferase: VEJY3_19716.
- Oxaloacetate <=> Phosphoenolpyruvate. ATP + Oxaloacetate <=> ADP + Phosphoenolpyruvate + CO2 (R00341, EC 4.1.1.49). Catalysed by phosphoenolpyruvate carboxykinase (ATP): VEJY3_00590.
- Pyruvate <=> Phosphoenolpyruvate. ATP + Pyruvate + H2O <=> AMP + Phosphoenolpyruvate + Orthophosphate (R00199, EC 2.7.9.2). Catalysed by pyruvate, water dikinase: VEJY3_16941, VEJY3_20396.
- Pyruvate <=> Phosphoenolpyruvate. ATP + Pyruvate <=> ADP + Phosphoenolpyruvate (R00200, EC 2.7.1.40). Catalysed by pyruvate kinase: VEJY3_01730, VEJY3_10600.
- Pyruvate <=> Acetyl-CoA. Pyruvate + CoA + NAD+ <=> Acetyl-CoA + CO2 + NADH + H+ (R00209, EC 1.2.1.104). Catalysed by pyruvate dehydrogenase E1 component: aceE (VEJY3_13005); dihydrolipoyl dehydrogenase: VEJY3_12995; pyruvate dehydrogenase E2 component (dihydrolipoyllysine-residue acetyltransferase): aceF (VEJY3_13000), VEJY3_20386.
- 4-Coumarate <=> 4-Hydroxystyrene. 4-Coumarate <=> 4-Hydroxystyrene + CO2 (R02952, EC 4.1.1.102). Catalysed by flavin prenyltransferase: VEJY3_01550.
- Sinapyl alcohol <=> Syringyl lignin (R03919, EC 1.11.1.21). Catalysed by catalase-peroxidase: VEJY3_19231, VEJY3_20516, VEJY3_24006.
- L-Tyrosine <=> 3-(4-Hydroxyphenyl)pyruvate. L-Tyrosine + 2-Oxoglutarate <=> 3-(4-Hydroxyphenyl)pyruvate + L-Glutamate (R00734, EC 2.6.1.1, 2.6.1.57, 2.6.1.9). Catalysed by aspartate aminotransferase: VEJY3_19716; histidinol-phosphate aminotransferase: VEJY3_05565, VEJY3_17041; aromatic-amino-acid transaminase: VEJY3_10015, VEJY3_23021.
- Coniferyl alcohol <=> Guaiacyl lignin (R02596, EC 1.11.1.21). Catalysed by catalase-peroxidase: VEJY3_19231, VEJY3_20516, VEJY3_24006.
- 4-Coumaryl alcohol <=> p-Hydroxyphenyl lignin (R04007, EC 1.11.1.21). Catalysed by catalase-peroxidase: VEJY3_19231, VEJY3_20516, VEJY3_24006.
- Dimethylallyl diphosphate <=> tRNA containing 6-isopentenyladenosine. Dimethylallyl diphosphate + tRNA adenine <=> Diphosphate + tRNA containing 6-isopentenyladenosine (R01122, EC 2.5.1.75). Catalysed by tRNA dimethylallyltransferase: miaA (VEJY3_14360).
- Dimethylallyl diphosphate <=> 1-Hydroxy-2-methyl-2-butenyl 4-diphosphate. Dimethylallyl diphosphate + 2 Oxidized ferredoxin + H2O <=> 1-Hydroxy-2-methyl-2-butenyl 4-diphosphate + 2 Reduced ferredoxin + 2 H+ (R08210, EC 1.17.7.4). Catalysed by 4-hydroxy-3-methylbut-2-en-1-yl diphosphate reductase: ispH.
- Menaquinone <=> Menaquinol. Menaquinone + H+ + NADH <=> Menaquinol + NAD+ (R02964, EC 1.6.5.2). Catalysed by NAD(P)H dehydrogenase (quinone): VEJY3_11885; NAD(P)H dehydrogenase (quinone): VEJY3_19406.
- Isochorismate <=> (2S,3S)-2,3-Dihydro-2,3-dihydroxybenzoate. Isochorismate + H2O <=> (2S,3S)-2,3-Dihydro-2,3-dihydroxybenzoate + Pyruvate (R03037, EC 3.3.2.1). Catalysed by bifunctional isochorismate lyase / aryl carrier protein: VEJY3_04080.
- (2S,3S)-2,3-Dihydro-2,3-dihydroxybenzoate <=> 2,3-Dihydroxybenzoate. (2S,3S)-2,3-Dihydro-2,3-dihydroxybenzoate + NAD+ <=> 2,3-Dihydroxybenzoate + NADH + H+ (R01505, EC 1.3.1.28). Catalysed by 2,3-dihydro-2,3-dihydroxybenzoate dehydrogenase: VEJY3_04060.
- 2,3-Dihydroxybenzoate <=> Enterochelin. 6 ATP + 3 2,3-Dihydroxybenzoate + 3 L-Serine <=> Enterochelin + 6 AMP + 6 Diphosphate (R07644, EC 6.3.2.14). Catalysed by bifunctional isochorismate lyase / aryl carrier protein: VEJY3_04080; enterobactin synthetase component D / holo-[acyl-carrier protein] synthase: VEJY3_04095; 2,3-dihydroxybenzoate---[aryl-carrier protein] ligase: VEJY3_04075; L-serine---[L-seryl-carrier protein] ligase: VEJY3_04085.
- Phylloquinol <=> Phylloquinone. Phylloquinone + NADH + H+ <=> Phylloquinol + NAD+ (R03816, EC 1.6.5.2). Catalysed by NAD(P)H dehydrogenase (quinone): VEJY3_11885; NAD(P)H dehydrogenase (quinone): VEJY3_19406.
- Diacetyl <=> (S)-Acetoin. Diacetyl + NADH + H+ <=> (S)-Acetoin + NAD+ (R09078, EC 1.1.1.304). Catalysed by meso-butanediol dehydrogenase / (S,S)-butanediol dehydrogenase / diacetyl reductase: VEJY3_17261.
- L-Valine <=> 3-Methyl-2-oxobutanoic acid. L-Valine + Pyruvate <=> 3-Methyl-2-oxobutanoic acid + L-Alanine (R01215, EC 2.6.1.66). Catalysed by valine--pyruvate aminotransferase: avtA (VEJY3_00085); alanine-synthesizing transaminase: VEJY3_04255.
- 2-Oxoglutarate <=> Succinyl-CoA. 2-Oxoglutarate + CoA + NAD+ <=> Succinyl-CoA + CO2 + NADH + H+ (R08549, EC 1.2.1.105). Catalysed by 2-oxoglutarate dehydrogenase E1 component: sucA (VEJY3_03855); dihydrolipoyl dehydrogenase: VEJY3_12995; 2-oxoglutarate dehydrogenase E2 component (dihydrolipoamide succinyltransferase): VEJY3_03860.
- L-Glutamate <=> 2-Oxoglutarate. 2 L-Glutamate + NADP+ <=> L-Glutamine + 2-Oxoglutarate + NADPH + H+ (R00114, EC 1.4.1.13). Catalysed by glutamate synthase (NADPH) large chain: gltB (VEJY3_02180), VEJY3_02190; glutamate synthase (NADPH) small chain: gltD (VEJY3_02175), VEJY3_02185.
- L-Glutamate <=> L-Glutamyl 5-phosphate. ATP + L-Glutamate <=> ADP + L-Glutamyl 5-phosphate (R00239, EC 2.7.2.11). Catalysed by glutamate 5-kinase: VEJY3_03110.
- L-Glutamate <=> N-Acetyl-L-glutamate. Acetyl-CoA + L-Glutamate <=> CoA + N-Acetyl-L-glutamate (R00259, EC 2.3.1.1). Catalysed by argininosuccinate lyase / amino-acid N-acetyltransferase: VEJY3_14090; amino-acid N-acetyltransferase: VEJY3_12330; N-acetylglutamate synthase: VEJY3_20806.
- N-Acetyl-L-glutamate <=> N-Acetyl-L-glutamate 5-phosphate. ATP + N-Acetyl-L-glutamate <=> ADP + N-Acetyl-L-glutamate 5-phosphate (R02649, EC 2.7.2.8). Catalysed by acetylglutamate kinase: VEJY3_14100.
- L-Glutamate + L-Aspartate 4-semialdehyde <=> 2-Oxoglutarate + L-2,4-Diaminobutanoate (R06977, EC 2.6.1.76). Catalysed by diaminobutyrate-2-oxoglutarate transaminase: VEJY3_07985, VEJY3_10190.
- Uroporphyrinogen I <=> Coproporphyrinogen I. Uroporphyrinogen I <=> Coproporphyrinogen I + 4 CO2 (R04972, EC 4.1.1.37). Catalysed by uroporphyrinogen decarboxylase: hemE.
- Heme <=> Heme O. Heme + H2O + trans,trans-Farnesyl diphosphate <=> Heme O + Diphosphate (R07411, EC 2.5.1.141). Catalysed by heme o synthase: VEJY3_20561, VEJY3_21926.
- Heme O <=> Heme A. Heme O + H2O + 2 Acceptor <=> Heme A + 2 Reduced acceptor (R07412, EC 1.17.99.9). Catalysed by heme a synthase: VEJY3_21931.
- Heme <=> Biliverdin-IX-delta. Heme + 3 Reduced acceptor + 3 Oxygen <=> Biliverdin-IX-delta + CO + Fe2+ + 3 Acceptor + 3 H2O (R11816, EC 1.14.99.58). Catalysed by heme oxygenase (biliverdin-IX-beta and delta-forming): VEJY3_00395, VEJY3_22411.
- 3-Phospho-D-glycerate <=> 3-Phospho-D-glyceroyl phosphate. ATP + 3-Phospho-D-glycerate <=> ADP + 3-Phospho-D-glyceroyl phosphate (R01512, EC 2.7.2.3). Catalysed by phosphoglycerate kinase: pgk (VEJY3_13385).
- 3-Phospho-D-glycerate <=> 3-Phosphonooxypyruvate. 3-Phospho-D-glycerate + NAD+ <=> 3-Phosphonooxypyruvate + NADH + H+ (R01513, EC 1.1.1.95). Catalysed by D-3-phosphoglycerate dehydrogenase / 2-oxoglutarate reductase: VEJY3_13355.
- L-Serine <=> Pyruvate. L-Serine <=> Pyruvate + Ammonia (R00220, EC 4.3.1.17, 4.3.1.19). Catalysed by L-serine dehydratase: VEJY3_09985, VEJY3_16616, VEJY3_21511, VEJY3_22786; threonine dehydratase: VEJY3_15415.
- L-Serine <=> O-Phospho-L-serine. O-Phospho-L-serine + H2O <=> L-Serine + Orthophosphate (R00582, EC 3.1.3.3). Catalysed by phosphoserine phosphatase: serB (VEJY3_12575).
- O-Phospho-L-serine <=> 3-Phosphonooxypyruvate. O-Phospho-L-serine + 2-Oxoglutarate <=> 3-Phosphonooxypyruvate + L-Glutamate (R04173, EC 2.6.1.52). Catalysed by phosphoserine aminotransferase: VEJY3_06020.
- L-Cystathionine <=> L-Homocysteine. L-Cystathionine + H2O <=> L-Homocysteine + Ammonia + Pyruvate (R01286, EC 4.4.1.13). Catalysed by cysteine-S-conjugate beta-lyase: VEJY3_05755; cysteine-S-conjugate beta-lyase: VEJY3_21406.
- L-Homocysteine <=> L-Methionine. 5-Methyltetrahydrofolate + L-Homocysteine <=> Tetrahydrofolate + L-Methionine (R00946, EC 2.1.1.13). Catalysed by 5-methyltetrahydrofolate--homocysteine methyltransferase: metH (VEJY3_13920).
- 2-(2'-Methylthio)ethylmalic acid <=> 3-(2'-Methylthio)ethylmalic acid (R08620, EC 4.2.1.170). Catalysed by 3-isopropylmalate/(R)-2-methylmalate dehydratase large subunit: VEJY3_01680.
- 2-Oxo-5-methylthiopentanoic acid <=> Homomethionine. 2-Oxo-5-methylthiopentanoic acid + L-Amino acid <=> Homomethionine + 2-Oxo acid (R08622, EC 2.6.1.-). Catalysed by branched-chain amino acid aminotransferase: VEJY3_20266.
- L-Homocysteine <=> L-Methionine. 5-Methyltetrahydropteroyltri-L-glutamate + L-Homocysteine <=> Tetrahydropteroyltri-L-glutamate + L-Methionine (R04405, EC 2.1.1.14). Catalysed by 5-methyltetrahydropteroyltriglutamate--homocysteine methyltransferase: VEJY3_10335, VEJY3_18501.
- D-Glycerate <=> 2-Phospho-D-glycerate. D-Glycerate + ATP <=> 2-Phospho-D-glycerate + ADP (R08572, EC 2.7.1.165). Catalysed by glycerate 2-kinase: VEJY3_09120, VEJY3_12905, VEJY3_16151.
- 2-Phospho-D-glycerate <=> Phosphoenolpyruvate. 2-Phospho-D-glycerate <=> Phosphoenolpyruvate + H2O (R00658, EC 4.2.1.11). Catalysed by enolase 1/2/3: eno (VEJY3_09300), VEJY3_13215.
- 2-Phospho-D-glycerate <=> 3-Phospho-D-glycerate (R01518, EC 5.4.2.12). Catalysed by 2,3-bisphosphoglycerate-independent phosphoglycerate mutase: VEJY3_14410.
- Ammonia <=> L-Glutamine. L-Glutamine + H2O <=> L-Glutamate + Ammonia (R00256, EC 3.5.1.2, 6.3.5.5). Catalysed by glutaminase: VEJY3_13495; carbamoyl-phosphate synthase large subunit: carB; carbamoyl-phosphate synthase small subunit: VEJY3_02130.
- L-Proline <=> (S)-1-Pyrroline-5-carboxylate. L-Proline + NAD+ <=> (S)-1-Pyrroline-5-carboxylate + NADH + H+ (R01248, EC 1.5.1.2). Catalysed by pyrroline-5-carboxylate reductase: VEJY3_13460.
- L-Proline <=> (S)-1-Pyrroline-5-carboxylate. L-Proline + NADP+ <=> (S)-1-Pyrroline-5-carboxylate + NADPH + H+ (R01251, EC 1.5.1.2). Catalysed by pyrroline-5-carboxylate reductase: VEJY3_13460.
- L-Proline <=> (S)-1-Pyrroline-5-carboxylate. L-Proline + Quinone <=> (S)-1-Pyrroline-5-carboxylate + Hydroquinone (R01253, EC 1.5.5.2). Catalysed by RHH-type transcriptional regulator, proline utilization regulon repressor / proline dehydrogenase / delta 1-pyrroline-5-carboxylate dehydrogenase: VEJY3_24291.
- ATP + Glycerol <=> ADP + sn-Glycerol 3-phosphate (R00847, EC 2.7.1.30). Catalysed by glycerol kinase: glpK (VEJY3_12395).
- Links Glycerol and Glycerone. Glycerol + NAD+ <=> Glycerone + NADH + H+ (R01034, EC 1.1.1.6). Catalysed by glycerol dehydrogenase: gldA (VEJY3_08925).
- Links D-Glyceraldehyde and D-Glycerate. D-Glyceraldehyde + NAD+ + H2O <=> D-Glycerate + NADH + H+ (R01752, EC 1.2.1.3). Catalysed by aldehyde dehydrogenase (NAD+): VEJY3_09310, VEJY3_23211.
- CDP-diacylglycerol <=> Phosphatidylserine. CDP-diacylglycerol + L-Serine <=> CMP + Phosphatidylserine (R01800, EC 2.7.8.8). Catalysed by CDP-diacylglycerol---serine O-phosphatidyltransferase: pssA (VEJY3_14830).
- Phosphatidylserine <=> Phosphatidylethanolamine. Phosphatidylserine <=> Phosphatidylethanolamine + CO2 (R02055, EC 4.1.1.65). Catalysed by phosphatidylserine decarboxylase: psd (VEJY3_14395).
- Phosphatidate <=> CDP-diacylglycerol. CTP + Phosphatidate <=> Diphosphate + CDP-diacylglycerol (R01799, EC 2.7.7.41). Catalysed by phosphatidate cytidylyltransferase: VEJY3_12050.
- Phosphatidate <=> 1-Acyl-sn-glycerol 3-phosphate. Phosphatidate + CoA <=> 1-Acyl-sn-glycerol 3-phosphate + Acyl-CoA (R02241, EC 2.3.1.51). Catalysed by 1-acyl-sn-glycerol-3-phosphate acyltransferase: VEJY3_13630.
